AGORA2 Staphylococcus epidermidis VCU128: Valine, leucine, and isoleucine metabolism
Organism: Staphylococcus epidermidis VCU128
37 reactions and 35 genes.

1. (S)-2-methylbutanoyl-CoA:enzyme N6-(dihydrolipoyl)lysine S-(2-methylbutanoyl)transferase, EC 2.3.1.168
   2-methylbutanoyl-CoA(4-) + dihydrolipoamide <-> S-(2-Methylbutanoyl)-dihydrolipoamide + CoA  (cytosol)
   Genes: SEVCU128_RS10655

2. 3-methylbutanoyl-CoA:enzyme N6-(dihydrolipoyl)lysine, EC 2.3.1.168
   dihydrolipoamide + Isovaleryl-CoA <-> S-(2-Methylbutanoyl)-dihydrolipoamide + CoA  (cytosol)
   Genes: SEVCU128_RS10655

3. LPAMMBT2, EC 1.2.4.4
   2-Methyl-1-hydroxybutyl-TPP + lipoamide <-> S-(2-Methylbutanoyl)-dihydrolipoamide + Thiamine diphosphate  (cytosol)
   Genes: SEVCU128_RS10645 and SEVCU128_RS10650

4. Branched-chain alpha-keto acid dehydrogenase, E1 component, beta subunit (EC 1.2.4.4)
   3-methyl-2-oxobutanoate + H+ + Thiamine diphosphate -> 2-Methyl-1-hydroxypropyl-TPP + CO2  (cytosol)
   Genes: SEVCU128_RS10650 and SEVCU128_RS10645

5. LPAMMPT, EC 1.2.4.4
   2-Methyl-1-hydroxypropyl-TPP + lipoamide <-> S-(2-Methylpropanoyl)-dihydrolipoamide + Thiamine diphosphate  (cytosol)
   Genes: SEVCU128_RS10645 and SEVCU128_RS10650

6. 2-methylpropanoyl-coa[c]:enzyme N6-(dihydrolipoyl)lysine, EC 2.3.1.168
   dihydrolipoamide + isobutyryl-CoA(4-) <-> S-(2-Methylpropanoyl)-dihydrolipoamide + CoA  (cytosol)
   Genes: SEVCU128_RS10655

7. 3 methyl 2 oxopentanoate decarboxylase, EC 1.2.4.4
   3-methyl-2-oxopentanoate + H+ + Thiamine diphosphate -> 2-Methyl-1-hydroxybutyl-TPP + CO2  (cytosol)
   Genes: SEVCU128_RS10645 and SEVCU128_RS10650

8. 4-methyl-2-oxopentanoate decarboxylase, EC 1.2.4.4
   4-methyl-2-oxopentanoate + H+ + Thiamine diphosphate -> 3-Methyl-1-hydroxybutyl-TPP + CO2  (cytosol)
   Genes: SEVCU128_RS10645 and SEVCU128_RS10650

9. LPAMMBT, EC 1.2.4.4
   3-Methyl-1-hydroxybutyl-TPP + lipoamide <-> S-(3-Methylbutanoyl)-dihydrolipoamide + Thiamine diphosphate  (cytosol)
   Genes: SEVCU128_RS10650 and SEVCU128_RS10645

10. (S)-2-Aceto-2-hydroxybutanoate pyruvate-lyase (carboxylating), EC 2.2.1.6
   2-Oxobutanoate + Hydroxy ethyl Thiamin diphosphate <-> (S)-2-Aceto-2-hydroxybutanoate + Thiamine diphosphate  (cytosol)
   Genes: 904344.3.1237_6.peg or 904344.3.1238_7.peg

11. (S)-2-Aceto-2-hydroxybutanoate isomerase, EC 1.1.1.86, 5.4.99.3
   (S)-2-Aceto-2-hydroxybutanoate <-> (R)-3-Hydroxy-3-methyl-2-oxopentanoate  (cytosol)
   Genes: (SEVCU128_RS05555 or WP_002447533.1) or (SEVCU128_RS05555 or WP_002447533.1)

12. (R)-2,3-Dihydroxy-3-methylpentanoate:NADP+ oxidoreductase, EC 1.1.1.86
   (R)-2,3-Dihydroxy-3-methylpentanoate + NADP+ <-> (R)-3-Hydroxy-3-methyl-2-oxopentanoate + H+ + NADPH  (cytosol)
   Genes: (SEVCU128_RS05555 or WP_002447533.1) or (WP_002447533.1 or SEVCU128_RS05555)

13. ketol-acid reductoisomerase (2-Acetolactate), EC 1.1.1.86
   (S)-2-Aceto-2-hydroxybutanoate + H+ + NADPH <-> (R)-2,3-Dihydroxy-3-methylpentanoate + NADP+  (cytosol)
   Genes: 904344.3.1239.peg

14. Dihydroxy-acid dehydratase (2,3-dihydroxy-3-methylpentanoate), EC 4.2.1.9
   (R)-2,3-Dihydroxy-3-methylpentanoate -> 3-methyl-2-oxopentanoate + H2O  (cytosol)
   Genes: 904344.3.1236.peg

15. Isoleucine Transaminase, EC 2.6.1.42
   2-Oxoglutarate + L-isoleucine <-> 3-methyl-2-oxopentanoate + L-glutamate  (cytosol)
   Genes: 904344.3.1016_18.peg

16. Leucine Transaminase, EC 2.6.1.42, 2.6.1.6, 2.6.1.67
   2-Oxoglutarate + L-leucine <-> 4-methyl-2-oxopentanoate + L-glutamate  (cytosol)
   Genes: 904344.3.1016_18.peg

17. Valine Transaminase, EC 2.6.1.42, 2.6.1.6
   2-Oxoglutarate + L-valine <-> 3-methyl-2-oxobutanoate + L-glutamate  (cytosol)
   Genes: 904344.3.1016_18.peg

18. 3-methyl-2-oxobutanoate synthase, EC 2.3.3.13, 4.1.3.12
   3-Carboxy-3-hydroxy-4-methylpentanoate + CoA + H+ <-> 3-methyl-2-oxobutanoate + Acetyl-CoA + H2O  (cytosol)
   Genes: 904344.3.1240.peg

19. pyruvatethiamin diphosphate acetaldehydetransferase, EC 2.2.1.6
   H+ + Pyruvate + Thiamine diphosphate -> CO2 + Hydroxy ethyl Thiamin diphosphate  (cytosol)
   Genes: (SEVCU128_RS04295 or WP_002490421.1) or (SEVCU128_RS05565 and SEVCU128_RS05560) or SEVCU128_RS01950 or (SEVCU128_RS10015 and SEVCU128_RS10010) or (WP_002490597.1 or EQW00_RS04440 [WP_001830009.1]) or (SEVCU128_RS04295 or WP_002490421.1)

20. 2-Acetolactate pyruvate-lyase (carboxylating), EC 2.2.1.6
   (S)-2-Acetolactate + Thiamine diphosphate <-> Hydroxy ethyl Thiamin diphosphate + Pyruvate  (cytosol)
   Genes: 904344.3.1237_6.peg or 904344.3.1238_7.peg

21. acetolactate synthase, EC 2.2.1.6
   H+ + 2 Pyruvate -> (S)-2-Acetolactate + CO2  (cytosol)
   Genes: WP_002490597.1 or EQW00_RS04440 [WP_001830009.1]

22. (S)-2-Acetolactate isomerase, EC 5.4.99.3, 1.1.1.86
   (S)-2-Acetolactate <-> 2-Oxo-3-hydroxyisovalerate  (cytosol)
   Genes: 904344.3.1239.peg

23. ketol-acid reductoisomerase (2,3-dihydroxy-3-methylbutanoate), EC 1.1.1.86
   (R)-2,3-Dihydroxy-3-methylbutanoate + NADP+ <-> 2-Oxo-3-hydroxyisovalerate + H+ + NADPH  (cytosol)
   Genes: 904344.3.1239.peg

24. ketol-acid reductoisomerase (2,3-dihydroxy-3-methylbutanoate), EC 1.1.1.86
   (R)-2,3-Dihydroxy-3-methylbutanoate + NADP+ <-> (S)-2-Acetolactate + H+ + NADPH  (cytosol)
   Genes: 904344.3.1239.peg

25. Lipoamide synthase, EC 1.2.4.1
   S-Acetyldihydrolipoamide + Thiamine diphosphate -> Hydroxy ethyl Thiamin diphosphate + lipoamide  (cytosol)
   Genes: SEVCU128_RS10015 and SEVCU128_RS10010

26. (S)-2-methylbutanoyl-CoA:oxygen 2,3-oxidoreductase, EC 1.3.8.1
   2 2-methylbutanoyl-CoA(4-) + O2 -> 2 2-methylcrotonoyl-CoA(4-) + 2 H2O  (cytosol)
   Genes: SEVCU128_RS07545

27. acyl-CoA dehydrogenase (Isobutiryl-CoA), EC 1.3.8.1
   2 isobutyryl-CoA(4-) + O2 -> 2 2-Methylprop-2-enoyl-CoA + 2 H2O  (cytosol)
   Genes: SEVCU128_RS07545

28. (2S)-alpha-Leucine 2,3-aminomutase
   L-leucine <-> (3R)-beta-Leucine  (cytosol)
   Genes: WP_002446132.1 or SEVCU128_RS09770

29. dihydroxy-acid dehydratase (2,3-dihydroxy-3-methylbutanoate), EC 4.2.1.9
   (R)-2,3-Dihydroxy-3-methylbutanoate -> 3-methyl-2-oxobutanoate + H2O  (cytosol)
   Genes: 904344.3.1236.peg

30. 3 hydroxyisobutyrate dehydrogenase, EC 1.1.1.31
   3-hydroxy-2-methylpropanoate + NAD+ -> 2-methyl-3-oxopropanoate + H+ + NADH  (cytosol)
   Genes: SEVCU128_RS00135 or WP_032603025.1 or SEVCU128_RS08040 or WP_002475057.1 or SEVCU128_RS05910

31. (2R,3S)-3-methylmalate:NAD+ oxidoreductase
   D-erythro-3-Methylmalate + NAD+ -> 2-Oxobutanoate + CO2 + NADH  (cytosol)
   Genes: 904344.3.1241.peg

32. 3-isopropylmalate dehydrogenase (EC 1.1.1.85)
   3-Carboxy-2-hydroxy-4-methylpentanoate + NAD+ <-> 3-Carboxy-4-methyl-2-oxopentanoate + H+ + NADH  (cytosol)
   Genes: 904344.3.1241.peg

33. 2-Oxo-4-methyl-3-carboxypentanoate decarboxylation, EC 1.1.1.85
   3-Carboxy-4-methyl-2-oxopentanoate + H+ -> 4-methyl-2-oxopentanoate + CO2  (cytosol)

34. 3-isopropylmalate dehydratase, EC 4.2.1.33
   3-Carboxy-2-hydroxy-4-methylpentanoate <-> 2-Isopropylmaleate + H2O  (cytosol)
   Genes: 904344.3.1242_15.peg or 904344.3.1243_16.peg

35. 2-isopropylmalate hydratase, EC 4.2.1.33
   2-Isopropylmaleate + H2O <-> 3-Carboxy-3-hydroxy-4-methylpentanoate  (cytosol)
   Genes: 904344.3.1242_15.peg or 904344.3.1243_16.peg

36. 2-Methylacetyl-CoA thiolase, EC 2.3.1.16
   2-methylacetoacetyl-CoA(4-) + CoA -> Acetyl-CoA + Propanoyl-CoA  (cytosol)
   Genes: SEVCU128_RS06745 or SEVCU128_RS07125

37. L-Valine carboxy-lyase
   H+ + L-valine <-> CO2 + Isobutylamine  (cytosol)
   Genes: SEVCU128_RS05300 or WP_002490366.1

Genes: SEVCU128_RS05555, WP_002447533.1, SEVCU128_RS10655, SEVCU128_RS10650, SEVCU128_RS10645, 904344.3.1240.peg, 904344.3.1237_6.peg, 904344.3.1238_7.peg, WP_002490597.1, EQW00_RS04440, SEVCU128_RS04295, WP_002490421.1, SEVCU128_RS05565, SEVCU128_RS05560, SEVCU128_RS01950, SEVCU128_RS10015, SEVCU128_RS10010, SEVCU128_RS07545, 904344.3.1239.peg, WP_002446132.1, SEVCU128_RS09770, 904344.3.1236.peg, SEVCU128_RS00135, WP_032603025.1, SEVCU128_RS08040, WP_002475057.1, SEVCU128_RS05910, 904344.3.1016_18.peg, 904344.3.1241.peg, 904344.3.1242_15.peg, 904344.3.1243_16.peg, SEVCU128_RS06745, SEVCU128_RS07125, SEVCU128_RS05300, WP_002490366.1